One subsystem of KBase model GCF_000013025.1, a genome-scale metabolic model of Hyphomonas neptunium ATCC 15444: 25 reactions and 24 genes.
The model file names no subsystems; reactions are grouped by the subsystem or pathway that their identifiers have in BiGG, VMH, KEGG or MetaCyc, so a group may be only a fragment of its pathway.

1. N2-Acetyl-L-ornithine:2-oxoglutarate aminotransferase, EC 2.6.1.11
   2-Oxoglutarate + N-Acetylornithine <=> L-Glutamate + 2-Acetamido-5-oxopentanoate  (cytosol)
   Genes: HNE_RS02890

2. ATP:L-glutamate 5-phosphotransferase, EC 2.7.2.11
   ATP + L-Glutamate <=> ADP + L-Glutamyl 5-phosphate  (cytosol)
   Genes: HNE_RS12690

3. L-glutamate-5-semialdehyde:NADP+ 5-oxidoreductase (phosphorylating), EC 1.2.1.41
   NADPH + H+ + L-Glutamyl 5-phosphate => NADP + Phosphate + L-Glutamate5-semialdehyde  (cytosol)
   Genes: HNE_RS16955

4. L-glutamate 5-semialdehyde dehydratase (spontaneous)
   L-Glutamate5-semialdehyde => H2O + H+ + 1-Pyrroline-5-carboxylate  (cytosol)

5. Proline dehydrogenase, EC 1.5.99.8
   FAD + L-Proline <=> FADH2 + 1-Pyrroline-5-carboxylate  (cytosol)
   Genes: HNE_RS14780

6. L-Proline:NADP+ 5-oxidoreductase, EC 1.5.1.2
   NADP + L-Proline <=> NADPH + 2 H+ + 1-Pyrroline-5-carboxylate  (cytosol)
   Genes: HNE_RS06885

7. L-Proline:NAD+ 5-oxidoreductase, EC 1.5.1.2
   NAD + L-Proline <=> NADH + 2 H+ + 1-Pyrroline-5-carboxylate  (cytosol)
   Genes: HNE_RS06885

8. L-Glutamate 5-semialdehyde:NAD+ oxidoreductase, EC 1.2.1.88, 1.5.1.12
   H2O + NAD + L-Glutamate5-semialdehyde => NADH + L-Glutamate + 2 H+  (cytosol)
   Genes: HNE_RS14780 and HNE_RS11540

9. Acetyl-CoA:L-glutamate N-acetyltransferase, EC 2.3.1.1
   Acetyl-CoA + L-Glutamate => CoA + H+ + N-Acetyl-L-glutamate  (cytosol)
   Genes: HNE_RS15700

10. N2-Acetyl-L-ornithine:L-glutamate N-acetyltransferase, EC 2.3.1.35
   L-Glutamate + N-Acetylornithine <=> Ornithine + N-Acetyl-L-glutamate  (cytosol)
   Genes: HNE_RS15700

11. L-ornithine ammonia-lyase (cyclizing; L-proline-forming), EC 4.3.1.12
   Ornithine => NH3 + L-Proline  (cytosol)
   Genes: HNE_RS12805

12. L-Proline,2-oxoglutarate:oxygen oxidoreductase (4-hydroxylating), EC 1.14.11.2, 1.14.11.57
   O2 + 2-Oxoglutarate + L-Proline => CO2 + Succinate + trans-4-Hydroxy-L-proline  (cytosol)
   Genes: HNE_RS09205

13. trans-4-Hydroxy-L-proline:(acceptor) oxidoreductase, EC 1.5.-.-
   FAD + trans-4-Hydroxy-L-proline <=> FADH2 + 3-Hydroxy-L-1-pyrroline-5-carboxylate  (cytosol)
   Genes: HNE_RS14780

14. Carbamoyl-phosphate:L-ornithine carbamoyltransferase, EC 2.1.3.3
   Ornithine + Carbamoylphosphate => Phosphate + H+ + Citrulline  (cytosol)
   Genes: HNE_RS02945

15. L-ornithine carboxy-lyase (putrescine-forming), EC 4.1.1.17
   Ornithine + H+ => CO2 + Putrescine  (cytosol)

16. ATP:N-acetyl-L-glutamate 5-phosphotransferase, EC 2.7.2.8
   ATP + N-Acetyl-L-glutamate <=> ADP + n-acetylglutamyl-phosphate  (cytosol)
   Genes: HNE_RS02095

17. N-acetyl-L-glutamate-5-semialdehyde:NADP+ 5-oxidoreductase (phosphrylating), EC 1.2.1.38
   NADPH + H+ + n-acetylglutamyl-phosphate => NADP + Phosphate + 2-Acetamido-5-oxopentanoate  (cytosol)
   Genes: HNE_RS11440

18. 4-Guanidinobutanamide amidohydrolase, EC 3.5.1.4
   H2O + 4-Guanidinobutanamide => NH3 + 4-Guanidinobutanoate  (cytosol)
   Genes: HNE_RS02910 and HNE_RS05520 and HNE_RS15315

19. succinyl-CoA:L-arginine N2-succinyltransferase, EC 2.3.1.109
   L-Arginine + Succinyl-CoA => CoA + H+ + N2-Succinyl-L-arginine  (cytosol)
   Genes: HNE_RS09880

20. N2-succinyl-L-arginine iminohydrolase (decarboxylating), EC 2.6.1.69, 3.5.3.23
   2 H2O + 2 H+ + N2-Succinyl-L-arginine => CO2 + 2 NH3 + N2-Succinyl-L-ornithine  (cytosol)
   Genes: HNE_RS09865

21. N-succinyl-L-glutamate 5-semialdehyde:NAD+ oxidoreductase, EC 1.2.1.-, 1.2.1.71
   H2O + NAD + N-Succinyl-L-glutamate 5-semialdehyde => NADH + 2 H+ + N-Succinyl-L-glutamate  (cytosol)
   Genes: HNE_RS09875

22. 4-Aminobutyraldehyde:NAD+ oxidoreductase, EC 1.2.1.3
   H2O + NADP + 4-Aminobutanal => NADPH + 2 H+ + GABA  (cytosol)
   Genes: HNE_RS10970 and HNE_RS15385 and HNE_RS13865

23. 4-aminobutanal:NAD+ 1-oxidoreductase, EC 1.2.1.-, 1.2.1.19, 1.2.1.3
   H2O + NAD + 4-Aminobutanal => NADH + 2 H+ + GABA  (cytosol)
   Genes: HNE_RS10970 and HNE_RS15385 and HNE_RS13865

24. Urea-1-carboxylate amidohydrolase, EC 3.5.1.54
   H2O + 3 H+ + Allophanate => 2 CO2 + 2 NH3  (cytosol)
   Genes: HNE_RS10500 and HNE_RS18025

25. Agmatine iminohydrolase, EC 3.5.3.12
   H2O + Agmatine => NH3 + N-Carbamoylputrescine  (cytosol)
   Genes: HNE_RS14830

Subsystem: Arginine and proline metabolism